Glucosinolate biosynthesis in Edwardsiella tarda (strain EIB202)
Subsystem of Path2Models BMID000000140397, a genome-scale metabolic model of Edwardsiella tarda (strain EIB202). It holds 3 reactions and 3 genes.
The model assigns no subsystems; reactions are grouped by the KEGG pathway of their KEGG reaction, so a group may be only a fragment of its pathway. Arrows are two-way because the pipeline did not curate directions.

1. L-Valine:2-oxoglutarate aminotransferase, EC 2.6.1.42, 2.6.1.6
   3-methyl-2-oxobutanoate + L-glutamate ⇌ L-valine zwitterion + 2-oxoglutarate  (intracellular)
   Genes: ETAE_0090 or ETAE_0010 or ETAE_2391

2. L-Isoleucine:2-oxoglutarate aminotransferase, EC 2.6.1.42, 2.6.1.67
   2-oxoglutarate + L-isoleucine zwitterion ⇌ (S)-3-methyl-2-oxovalerate + L-glutamate  (intracellular)
   Genes: ETAE_0090

3. L-Leucine:2-oxoglutarate aminotransferase, EC 2.6.1.42, 2.6.1.6, 2.6.1.67
   4-methyl-2-oxopentanoate + L-glutamate ⇌ L-leucine zwitterion + 2-oxoglutarate  (intracellular)
   Genes: ETAE_0090

Genes: ETAE_0090, ETAE_0010, ETAE_2391